Cobalamin transport and metabolism - Rhodothermus marinus SG0.5JP17-172
KEGG pathway rmg04980
Organism: Rhodothermus marinus SG0.5JP17-172 (Prokaryotes > Bacteria > Rhodothermota > Rhodothermus)
Projected from a reference pathway through KEGG orthologs, so not all of it need apply to this organism.
Class: Organismal Systems > Digestive system

## Interactions and regulation (reference wiring, genes placed by orthology)
* Rhom172_1199 [MMAB] activates Cob(II)alamin by binding.

## Genes
* Rhom172_1199: ATP/cobalamin adenosyltransferase [K00798; EC 2.5.1.17]
* Rhom172_2432: methionine synthase [K00548; EC 2.1.1.13]
